A KEGG organism pathway
Organism: Fimbriimonas ginsengisoli (Prokaryotes > Bacteria > Armatimonadota > Fimbriimonas)
The steps and any description are KEGG's general ones. This genome's genes are matched to them by orthology.

[Reaction sequence 1]
1) Pyruvate => (S)-2-Acetolactate. (S)-2-Acetolactate + CO2 <=> 2 Pyruvate (R00226, EC 2.2.1.6). Catalysed by acetolactate synthase I/II/III large subunit: OP10G_0209; acetolactate synthase I/III small subunit: OP10G_0211.
2) (S)-2-Acetolactate <=> 3-Hydroxy-3-methyl-2-oxobutanoic acid (R05071, EC 1.1.1.86). Catalysed by ketol-acid reductoisomerase: OP10G_0213.
3) 3-Hydroxy-3-methyl-2-oxobutanoic acid => (R)-2,3-Dihydroxy-3-methylbutanoate. (R)-2,3-Dihydroxy-3-methylbutanoate + NADP+ <=> 3-Hydroxy-3-methyl-2-oxobutanoic acid + NADPH + H+ (R04440, EC 1.1.1.86). Catalysed by ketol-acid reductoisomerase: OP10G_0213.
Alternative to steps 2-3: (S)-2-Acetolactate => (R)-2,3-Dihydroxy-3-methylbutanoate. (R)-2,3-Dihydroxy-3-methylbutanoate + NADP+ <=> (S)-2-Acetolactate + NADPH + H+ (R04439, EC 1.1.1.86). Catalysed by ketol-acid reductoisomerase: OP10G_0213.
4) (R)-2,3-Dihydroxy-3-methylbutanoate => 3-Methyl-2-oxobutanoic acid. (R)-2,3-Dihydroxy-3-methylbutanoate <=> 3-Methyl-2-oxobutanoic acid + H2O (R04441, EC 4.2.1.9). Catalysed by dihydroxy-acid dehydratase: OP10G_0218.
5) 3-Methyl-2-oxobutanoic acid <=> L-Valine. L-Valine + 2-Oxoglutarate <=> 3-Methyl-2-oxobutanoic acid + L-Glutamate (R01214, EC 2.6.1.42). Catalysed by branched-chain amino acid aminotransferase: OP10G_4677.
6) New starting compound: 2-Oxobutanoate => (S)-2-Aceto-2-hydroxybutanoate. Pyruvate + 2-Oxobutanoate <=> (S)-2-Aceto-2-hydroxybutanoate + CO2 (R08648, EC 2.2.1.6). Catalysed by acetolactate synthase I/II/III large subunit: OP10G_0209; acetolactate synthase I/III small subunit: OP10G_0211.
7) (S)-2-Aceto-2-hydroxybutanoate <=> (R)-3-Hydroxy-3-methyl-2-oxopentanoate (R05069, EC 1.1.1.86). Catalysed by ketol-acid reductoisomerase: OP10G_0213.
8) (R)-3-Hydroxy-3-methyl-2-oxopentanoate => (R)-2,3-Dihydroxy-3-methylpentanoate. (R)-2,3-Dihydroxy-3-methylpentanoate + NADP+ <=> (R)-3-Hydroxy-3-methyl-2-oxopentanoate + NADPH + H+ (R05068, EC 1.1.1.86). Catalysed by ketol-acid reductoisomerase: OP10G_0213.
9) (R)-2,3-Dihydroxy-3-methylpentanoate => (S)-3-Methyl-2-oxopentanoic acid. (R)-2,3-Dihydroxy-3-methylpentanoate <=> (S)-3-Methyl-2-oxopentanoic acid + H2O (R05070, EC 4.2.1.9). Catalysed by dihydroxy-acid dehydratase: OP10G_0218.
10) (S)-3-Methyl-2-oxopentanoic acid <=> L-Isoleucine. L-Isoleucine + 2-Oxoglutarate <=> (S)-3-Methyl-2-oxopentanoic acid + L-Glutamate (R02199, EC 2.6.1.42). Catalysed by branched-chain amino acid aminotransferase: OP10G_4677.

[Reaction sequence 2]
1) L-Aspartate => 4-Phospho-L-aspartate. ATP + L-Aspartate <=> ADP + 4-Phospho-L-aspartate (R00480, EC 2.7.2.4). Catalysed by aspartate kinase: OP10G_3345.
2) 4-Phospho-L-aspartate => L-Aspartate 4-semialdehyde. L-Aspartate 4-semialdehyde + Orthophosphate + NADP+ <=> 4-Phospho-L-aspartate + NADPH + H+ (R02291, EC 1.2.1.11). Catalysed by aspartate-semialdehyde dehydrogenase: OP10G_0501.
3) L-Aspartate 4-semialdehyde => (2S,4S)-4-Hydroxy-2,3,4,5-tetrahydrodipicolinate. L-Aspartate 4-semialdehyde + Pyruvate <=> (2S,4S)-4-Hydroxy-2,3,4,5-tetrahydrodipicolinate + H2O (R10147, EC 4.3.3.7). Catalysed by 4-hydroxy-tetrahydrodipicolinate synthase: OP10G_1692, OP10G_4720.
4) (2S,4S)-4-Hydroxy-2,3,4,5-tetrahydrodipicolinate => 2,3,4,5-Tetrahydrodipicolinate. 2,3,4,5-Tetrahydrodipicolinate + NAD+ + H2O <=> (2S,4S)-4-Hydroxy-2,3,4,5-tetrahydrodipicolinate + NADH + H+ (R04198, EC 1.17.1.8). Catalysed by 4-hydroxy-tetrahydrodipicolinate reductase: OP10G_0234. Alternatively: 2,3,4,5-Tetrahydrodipicolinate + NADP+ + H2O <=> (2S,4S)-4-Hydroxy-2,3,4,5-tetrahydrodipicolinate + NADPH + H+ (R04199, EC 1.17.1.8). Catalysed by 4-hydroxy-tetrahydrodipicolinate reductase: OP10G_0234.
5) 2,3,4,5-Tetrahydrodipicolinate => N-Succinyl-2-L-amino-6-oxoheptanedioate. Succinyl-CoA + 2,3,4,5-Tetrahydrodipicolinate + H2O <=> CoA + N-Succinyl-2-L-amino-6-oxoheptanedioate (R04365, EC 2.3.1.117). Catalysed by 2,3,4,5-tetrahydropyridine-2,6-dicarboxylate N-succinyltransferase: OP10G_3420.
6) N-Succinyl-2-L-amino-6-oxoheptanedioate => N-Succinyl-LL-2,6-diaminoheptanedioate. N-Succinyl-LL-2,6-diaminoheptanedioate + 2-Oxoglutarate <=> N-Succinyl-2-L-amino-6-oxoheptanedioate + L-Glutamate (R04475, EC 2.6.1.17). Catalysed by acetylornithine/N-succinyldiaminopimelate aminotransferase: OP10G_1531.
7) N-Succinyl-LL-2,6-diaminoheptanedioate => LL-2,6-Diaminoheptanedioate. N-Succinyl-LL-2,6-diaminoheptanedioate + H2O <=> Succinate + LL-2,6-Diaminoheptanedioate (R02734, EC 3.5.1.18). Catalysed by succinyl-diaminopimelate desuccinylase: OP10G_3419, OP10G_3511.
8) LL-2,6-Diaminoheptanedioate <=> meso-2,6-Diaminoheptanedioate (R02735, EC 5.1.1.7). Catalysed by diaminopimelate epimerase: OP10G_0853, OP10G_4558.
9) meso-2,6-Diaminoheptanedioate => L-Lysine. meso-2,6-Diaminoheptanedioate <=> L-Lysine + CO2 (R00451, EC 4.1.1.20). Catalysed by diaminopimelate decarboxylase: OP10G_0085.

[Reaction sequence 3]
1) Glycerone phosphate <=> D-Glyceraldehyde 3-phosphate. D-Glyceraldehyde 3-phosphate <=> Glycerone phosphate (R01015, EC 5.3.1.1). Catalysed by triosephosphate isomerase (TIM): OP10G_3893.
2) D-Glyceraldehyde 3-phosphate <=> 3-Phospho-D-glyceroyl phosphate. D-Glyceraldehyde 3-phosphate + Orthophosphate + NAD+ <=> 3-Phospho-D-glyceroyl phosphate + NADH + H+ (R01061, EC 1.2.1.12). Catalysed by glyceraldehyde 3-phosphate dehydrogenase (phosphorylating): OP10G_0621.
3) 3-Phospho-D-glyceroyl phosphate <=> 3-Phospho-D-glycerate. ATP + 3-Phospho-D-glycerate <=> ADP + 3-Phospho-D-glyceroyl phosphate (R01512, EC 2.7.2.3). Catalysed by phosphoglycerate kinase: OP10G_4138.
4) 3-Phospho-D-glycerate <=> 2-Phospho-D-glycerate. 2-Phospho-D-glycerate <=> 3-Phospho-D-glycerate (R01518, EC 5.4.2.11, 5.4.2.12). Catalysed by 2,3-bisphosphoglycerate-dependent phosphoglycerate mutase: OP10G_3575; 2,3-bisphosphoglycerate-dependent phosphoglycerate mutase: OP10G_0093; 2,3-bisphosphoglycerate-independent phosphoglycerate mutase: OP10G_4651.
5) 2-Phospho-D-glycerate <=> Phosphoenolpyruvate. 2-Phospho-D-glycerate <=> Phosphoenolpyruvate + H2O (R00658, EC 4.2.1.11). Catalysed by enolase 1/2/3: OP10G_3733.
6) Phosphoenolpyruvate => Pyruvate. ATP + Pyruvate <=> ADP + Phosphoenolpyruvate (R00200, EC 2.7.1.40). Catalysed by pyruvate kinase: OP10G_1241.

[Reaction sequence 4]
1) L-Aspartate => 4-Phospho-L-aspartate. Reaction R00480 (OP10G_3345), as in step 1 of reaction sequence 2.
2) 4-Phospho-L-aspartate => L-Aspartate 4-semialdehyde. Reaction R02291 (OP10G_0501), as in step 2 of reaction sequence 2.
3) L-Aspartate 4-semialdehyde => L-Homoserine. L-Homoserine + NAD+ <=> L-Aspartate 4-semialdehyde + NADH + H+ (R01773, EC 1.1.1.3). Catalysed by homoserine dehydrogenase: OP10G_4814. Alternatively: L-Homoserine + NADP+ <=> L-Aspartate 4-semialdehyde + NADPH + H+ (R01775, EC 1.1.1.3). Catalysed by homoserine dehydrogenase: OP10G_4814.
4) L-Homoserine => O-Phospho-L-homoserine. ATP + L-Homoserine <=> ADP + O-Phospho-L-homoserine (R01771, EC 2.7.1.39). Catalysed by homoserine kinase: OP10G_0459.
5) O-Phospho-L-homoserine => L-Threonine. O-Phospho-L-homoserine + H2O <=> L-Threonine + Orthophosphate (R01466, EC 4.2.3.1). Catalysed by threonine synthase: OP10G_0458, OP10G_2607.

[Reaction sequence 5]
1) L-Glutamate => N-Acetyl-L-glutamate. Acetyl-CoA + L-Glutamate <=> CoA + N-Acetyl-L-glutamate (R00259, EC 2.3.1.1). Catalysed by glutamate N-acetyltransferase / amino-acid N-acetyltransferase: OP10G_2114; N-acetylglutamate synthase: OP10G_1289.
2) N-Acetyl-L-glutamate => N-Acetyl-L-glutamate 5-phosphate. ATP + N-Acetyl-L-glutamate <=> ADP + N-Acetyl-L-glutamate 5-phosphate (R02649, EC 2.7.2.8). Catalysed by acetylglutamate kinase: OP10G_2952.
3) N-Acetyl-L-glutamate 5-phosphate => N-Acetyl-L-glutamate 5-semialdehyde. N-Acetyl-L-glutamate 5-semialdehyde + Orthophosphate + NADP+ <=> N-Acetyl-L-glutamate 5-phosphate + NADPH + H+ (R03443, EC 1.2.1.38). Catalysed by N-acetyl-gamma-glutamyl-phosphate reductase: OP10G_2115.
4) N-Acetyl-L-glutamate 5-semialdehyde => N-Acetylornithine. N-Acetylornithine + 2-Oxoglutarate <=> N-Acetyl-L-glutamate 5-semialdehyde + L-Glutamate (R02283, EC 2.6.1.11). Catalysed by acetylornithine/N-succinyldiaminopimelate aminotransferase: OP10G_1531.
5) N-Acetylornithine => L-Ornithine. N-Acetylornithine + L-Glutamate <=> L-Ornithine + N-Acetyl-L-glutamate (R02282, EC 2.3.1.35). Catalysed by glutamate N-acetyltransferase / amino-acid N-acetyltransferase: OP10G_2114.

[Reaction sequence 6]
1) D-Fructose 6-phosphate + D-Glyceraldehyde 3-phosphate <=> D-Erythrose 4-phosphate + D-Xylulose 5-phosphate (R01067, EC 2.2.1.1). Catalysed by transketolase: OP10G_3166.
2) D-Erythrose 4-phosphate + D-Fructose 6-phosphate <=> Sedoheptulose 7-phosphate + D-Glyceraldehyde 3-phosphate. Sedoheptulose 7-phosphate + D-Glyceraldehyde 3-phosphate <=> D-Erythrose 4-phosphate + D-Fructose 6-phosphate (R08575, EC 2.2.1.2). Catalysed by transaldolase: OP10G_0031.
3) Sedoheptulose 7-phosphate + D-Glyceraldehyde 3-phosphate <=> D-Ribose 5-phosphate + D-Xylulose 5-phosphate (R01641, EC 2.2.1.1). Catalysed by transketolase: OP10G_3166.
4) D-Xylulose 5-phosphate <=> D-Ribulose 5-phosphate. D-Ribulose 5-phosphate <=> D-Xylulose 5-phosphate (R01529, EC 5.1.3.1). Catalysed by ribulose-phosphate 3-epimerase: OP10G_2417.
5) D-Ribulose 5-phosphate <=> D-Ribose 5-phosphate. D-Ribose 5-phosphate <=> D-Ribulose 5-phosphate (R01056, EC 5.3.1.6). Catalysed by ribose 5-phosphate isomerase B: OP10G_4092.

[Reaction sequence 7 (genes listed for only part of it)]
1) Oxaloacetate + Acetyl-CoA => Citrate. Reaction R00351. No gene is listed for this step.
2) Citrate => Isocitrate. Citrate <=> cis-Aconitate + H2O (R01325, EC 4.2.1.3). Catalysed by aconitate hydratase: OP10G_1561. Then: Isocitrate <=> cis-Aconitate + H2O (R01900, EC 4.2.1.3). Catalysed by aconitate hydratase: OP10G_1561. Alternatively: Citrate <=> Isocitrate (R01324, EC 4.2.1.3). Catalysed by aconitate hydratase: OP10G_1561.
3) Isocitrate => 2-Oxoglutarate. Isocitrate + NADP+ <=> Oxalosuccinate + NADPH + H+ (R01899, EC 1.1.1.42). Catalysed by isocitrate dehydrogenase: OP10G_0276. Then: Oxalosuccinate <=> 2-Oxoglutarate + CO2 (R00268, EC 1.1.1.42). Catalysed by isocitrate dehydrogenase: OP10G_0276. Alternatively: Isocitrate + NADP+ <=> 2-Oxoglutarate + CO2 + NADPH + H+ (R00267, EC 1.1.1.42). Catalysed by isocitrate dehydrogenase: OP10G_0276. Alternatively: Isocitrate + NAD+ <=> 2-Oxoglutarate + CO2 + NADH + H+ (R00709, EC 1.1.1.41). Catalysed by isocitrate dehydrogenase (NAD+): OP10G_3384.

[Reaction sequence 8]
1) L-Serine => O-Acetyl-L-serine. L-Serine + Acetyl-CoA <=> O-Acetyl-L-serine + CoA (R00586, EC 2.3.1.30). Catalysed by serine O-acetyltransferase: OP10G_0960, OP10G_3259, OP10G_3303.
2) O-Acetyl-L-serine + Hydrogen sulfide => L-Cysteine. O-Acetyl-L-serine + Hydrogen sulfide <=> L-Cysteine + Acetate (R00897, EC 2.5.1.47). Catalysed by cysteine synthase: OP10G_0959, OP10G_3683.

[Reaction sequence 9 (genes listed for only part of it)]
1) L-Aspartate => 4-Phospho-L-aspartate. Reaction R00480 (OP10G_3345), as in step 1 of reaction sequence 2.
2) 4-Phospho-L-aspartate => L-Aspartate 4-semialdehyde. Reaction R02291 (OP10G_0501), as in step 2 of reaction sequence 2.
3) L-Aspartate 4-semialdehyde => L-Homoserine. Reaction R01773 (OP10G_4814), as in step 3 of reaction sequence 4. Alternatively: Reaction R01775 (OP10G_4814), as in step 3 of reaction sequence 4.
4) L-Homoserine => O-Succinyl-L-homoserine. Succinyl-CoA + L-Homoserine <=> CoA + O-Succinyl-L-homoserine (R01777, EC 2.3.1.46). Catalysed by homoserine O-acetyltransferase/O-succinyltransferase: OP10G_0049.
5) O-Succinyl-L-homoserine => L-Cystathionine. O-Succinyl-L-homoserine + L-Cysteine <=> L-Cystathionine + Succinate (R03260, EC 2.5.1.48). Catalysed by cystathionine gamma-synthase: OP10G_1906.
6) From the product of step 3: L-Homoserine => O-Phospho-L-homoserine. Reaction R01771 (OP10G_0459), as in step 4 of reaction sequence 4.
7) O-Phospho-L-homoserine => L-Cystathionine. Reaction R13363. No gene is listed for this step.
8) L-Cystathionine => L-Homocysteine. Reaction R01286. No gene is listed for this step.
9) L-Homocysteine => L-Methionine. 5-Methyltetrahydrofolate + L-Homocysteine <=> Tetrahydrofolate + L-Methionine (R00946, EC 2.1.1.13). Catalysed by 5-methyltetrahydrofolate--homocysteine methyltransferase: OP10G_3996, OP10G_4797; methionine synthase / methylenetetrahydrofolate reductase (NADH): OP10G_2139.

[Reaction sequence 10 (genes listed for only part of it)]
1) 5-Phospho-alpha-D-ribose 1-diphosphate => 1-(5-Phospho-D-ribosyl)-ATP. 1-(5-Phospho-D-ribosyl)-ATP + Diphosphate <=> ATP + 5-Phospho-alpha-D-ribose 1-diphosphate (R01071, EC 2.4.2.17). Catalysed by ATP phosphoribosyltransferase: OP10G_1874.
2) 1-(5-Phospho-D-ribosyl)-ATP => Phosphoribosyl-AMP. Reaction R04035. No gene is listed for this step.
3) Phosphoribosyl-AMP => 5-(5-Phospho-D-ribosylaminoformimino)-1-(5-phosphoribosyl)-imidazole-4-carboxamide. Phosphoribosyl-AMP + H2O <=> 5-(5-Phospho-D-ribosylaminoformimino)-1-(5-phosphoribosyl)-imidazole-4-carboxamide (R04037, EC 3.5.4.19). Catalysed by phosphoribosyl-AMP cyclohydrolase: OP10G_2733.
4) 5-(5-Phospho-D-ribosylaminoformimino)-1-(5-phosphoribosyl)-imidazole-4-carboxamide <=> N-(5'-Phospho-D-1'-ribulosylformimino)-5-amino-1-(5''-phospho-D-ribosyl)-4-imidazolecarboxamide (R04640, EC 5.3.1.16). Catalysed by phosphoribosylformimino-5-aminoimidazole carboxamide ribotide isomerase: OP10G_4355.
5) N-(5'-Phospho-D-1'-ribulosylformimino)-5-amino-1-(5''-phospho-D-ribosyl)-4-imidazolecarboxamide => D-erythro-1-(Imidazol-4-yl)glycerol 3-phosphate. N-(5'-Phospho-D-1'-ribulosylformimino)-5-amino-1-(5''-phospho-D-ribosyl)-4-imidazolecarboxamide + L-Glutamine <=> D-erythro-1-(Imidazol-4-yl)glycerol 3-phosphate + 1-(5'-Phosphoribosyl)-5-amino-4-imidazolecarboxamide + L-Glutamate (R04558, EC 4.3.2.10). Catalysed by imidazole glycerol-phosphate synthase subunit HisF: OP10G_4774; imidazole glycerol-phosphate synthase subunit HisH: OP10G_4356.
6) D-erythro-1-(Imidazol-4-yl)glycerol 3-phosphate => 3-(Imidazol-4-yl)-2-oxopropyl phosphate. D-erythro-1-(Imidazol-4-yl)glycerol 3-phosphate <=> 3-(Imidazol-4-yl)-2-oxopropyl phosphate + H2O (R03457, EC 4.2.1.19). Catalysed by imidazoleglycerol-phosphate dehydratase: OP10G_4357.
7) 3-(Imidazol-4-yl)-2-oxopropyl phosphate => L-Histidinol phosphate. L-Histidinol phosphate + 2-Oxoglutarate <=> 3-(Imidazol-4-yl)-2-oxopropyl phosphate + L-Glutamate (R03243, EC 2.6.1.9). Catalysed by histidinol-phosphate aminotransferase: OP10G_0115, OP10G_2338.
8) L-Histidinol phosphate => L-Histidinol. L-Histidinol phosphate + H2O <=> L-Histidinol + Orthophosphate (R03013, EC 3.1.3.15). Catalysed by histidinol-phosphatase: OP10G_1056.
9) L-Histidinol => L-Histidinal. L-Histidinol + NAD+ <=> L-Histidinal + NADH + H+ (R03012, EC 1.1.1.23). Catalysed by histidinol dehydrogenase: OP10G_0258.
10) L-Histidinal => L-Histidine. L-Histidinal + H2O + NAD+ <=> L-Histidine + NADH + H+ (R01163, EC 1.1.1.23). Catalysed by histidinol dehydrogenase: OP10G_0258.

[Reaction sequence 11 (genes listed for only part of it)]
1) Phosphoenolpyruvate + D-Erythrose 4-phosphate => 2-Dehydro-3-deoxy-D-arabino-heptonate 7-phosphate. Phosphoenolpyruvate + D-Erythrose 4-phosphate + H2O <=> 2-Dehydro-3-deoxy-D-arabino-heptonate 7-phosphate + Orthophosphate (R01826, EC 2.5.1.54). Catalysed by 3-deoxy-7-phosphoheptulonate synthase: OP10G_0505; 3-deoxy-7-phosphoheptulonate synthase: OP10G_0116, OP10G_1923.
2) 2-Dehydro-3-deoxy-D-arabino-heptonate 7-phosphate => 3-Dehydroquinate. 2-Dehydro-3-deoxy-D-arabino-heptonate 7-phosphate <=> 3-Dehydroquinate + Orthophosphate (R03083, EC 4.2.3.4). Catalysed by 3-dehydroquinate synthase: OP10G_2414.
3) 3-Dehydroquinate => 3-Dehydroshikimate. 3-Dehydroquinate <=> 3-Dehydroshikimate + H2O (R03084, EC 4.2.1.10). Catalysed by 3-dehydroquinate dehydratase II: OP10G_2163.
4) 3-Dehydroshikimate => Shikimate. Reaction R02413. No gene is listed for this step.
5) Shikimate => Shikimate 3-phosphate. ATP + Shikimate <=> ADP + Shikimate 3-phosphate (R02412, EC 2.7.1.71). Catalysed by shikimate kinase: OP10G_2413.
6) Shikimate 3-phosphate => 5-O-(1-Carboxyvinyl)-3-phosphoshikimate. Phosphoenolpyruvate + Shikimate 3-phosphate <=> Orthophosphate + 5-O-(1-Carboxyvinyl)-3-phosphoshikimate (R03460, EC 2.5.1.19). Catalysed by 3-phosphoshikimate 1-carboxyvinyltransferase: OP10G_4718.
7) 5-O-(1-Carboxyvinyl)-3-phosphoshikimate => Chorismate. 5-O-(1-Carboxyvinyl)-3-phosphoshikimate <=> Chorismate + Orthophosphate (R01714, EC 4.2.3.5). Catalysed by chorismate synthase: OP10G_3492.

[Reaction sequence 12]
1) Chorismate => Anthranilate. Chorismate + Ammonia <=> Anthranilate + Pyruvate + H2O (R00985, EC 4.1.3.27). Catalysed by anthranilate synthase component I: OP10G_4531. Alternatively: Chorismate + L-Glutamine <=> Anthranilate + Pyruvate + L-Glutamate (R00986, EC 4.1.3.27). Catalysed by anthranilate synthase component I: OP10G_4531.
2) Anthranilate => N-(5-Phospho-D-ribosyl)anthranilate. N-(5-Phospho-D-ribosyl)anthranilate + Diphosphate <=> Anthranilate + 5-Phospho-alpha-D-ribose 1-diphosphate (R01073, EC 2.4.2.18). Catalysed by anthranilate phosphoribosyltransferase: OP10G_4676.
3) N-(5-Phospho-D-ribosyl)anthranilate <=> 1-(2-Carboxyphenylamino)-1-deoxy-D-ribulose 5-phosphate (R03509, EC 5.3.1.24). Catalysed by phosphoribosylanthranilate isomerase: OP10G_4674.
4) 1-(2-Carboxyphenylamino)-1-deoxy-D-ribulose 5-phosphate => Indoleglycerol phosphate. 1-(2-Carboxyphenylamino)-1-deoxy-D-ribulose 5-phosphate <=> Indoleglycerol phosphate + CO2 + H2O (R03508, EC 4.1.1.48). Catalysed by indole-3-glycerol phosphate synthase: OP10G_4675.
5) Indoleglycerol phosphate => L-Tryptophan. L-Serine + Indoleglycerol phosphate <=> L-Tryptophan + D-Glyceraldehyde 3-phosphate + H2O (R02722, EC 4.2.1.20). Catalysed by tryptophan synthase alpha chain: OP10G_3817; tryptophan synthase beta chain: OP10G_0039.

[Reaction sequence 13 (genes listed for only part of it)]
1) L-Glutamate => N-Acetyl-L-glutamate. Reaction R00259 (OP10G_2114, OP10G_1289), as in step 1 of reaction sequence 5.
2) N-Acetyl-L-glutamate => N-Acetyl-L-glutamate 5-phosphate. Reaction R02649 (OP10G_2952), as in step 2 of reaction sequence 5.
3) N-Acetyl-L-glutamate 5-phosphate => N-Acetyl-L-glutamate 5-semialdehyde. Reaction R03443 (OP10G_2115), as in step 3 of reaction sequence 5.
4) N-Acetyl-L-glutamate 5-semialdehyde => N-Acetylornithine. Reaction R02283 (OP10G_1531), as in step 4 of reaction sequence 5.
5) N-Acetylornithine + Carbamoyl phosphate => N-Acetyl-L-citrulline. Reaction R07245. No gene is listed for this step.
6) N-Acetyl-L-citrulline => L-Citrulline. Reaction R09107. No gene is listed for this step.
7) L-Citrulline + L-Aspartate => N-(L-Arginino)succinate. ATP + L-Citrulline + L-Aspartate <=> AMP + Diphosphate + N-(L-Arginino)succinate (R01954, EC 6.3.4.5). Catalysed by argininosuccinate synthase: OP10G_2924.
8) N-(L-Arginino)succinate => L-Arginine + Fumarate. N-(L-Arginino)succinate <=> Fumarate + L-Arginine (R01086, EC 4.3.2.1). Catalysed by argininosuccinate lyase: OP10G_2319.

[Reaction sequence 14]
1) Chorismate <=> Prephenate (R01715, EC 5.4.99.5). Catalysed by chorismate mutase: OP10G_4545; chorismate mutase / prephenate dehydratase: OP10G_2297.
2) Prephenate => Phenylpyruvate. Prephenate <=> Phenylpyruvate + H2O + CO2 (R01373, EC 4.2.1.51). Catalysed by chorismate mutase / prephenate dehydratase: OP10G_2297.
3) Phenylpyruvate => L-Phenylalanine. L-Phenylalanine + 2-Oxoglutarate <=> Phenylpyruvate + L-Glutamate (R00694, EC 2.6.1.1, 2.6.1.9). Catalysed by aspartate aminotransferase: OP10G_2150; histidinol-phosphate aminotransferase: OP10G_0115, OP10G_2338.

[Reaction sequence 15]
1) Chorismate => Prephenate. Reaction R01715 (OP10G_4545, OP10G_2297), as in step 1 of reaction sequence 14.
2) Prephenate => 3-(4-Hydroxyphenyl)pyruvate. Prephenate + NAD+ <=> 3-(4-Hydroxyphenyl)pyruvate + CO2 + NADH + H+ (R01728, EC 1.3.1.12). Catalysed by prephenate dehydrogenase: OP10G_4717.
3) 3-(4-Hydroxyphenyl)pyruvate => L-Tyrosine. L-Tyrosine + 2-Oxoglutarate <=> 3-(4-Hydroxyphenyl)pyruvate + L-Glutamate (R00734, EC 2.6.1.1, 2.6.1.9). Catalysed by aspartate aminotransferase: OP10G_2150; histidinol-phosphate aminotransferase: OP10G_0115, OP10G_2338.

[Reaction sequence 16 (genes listed for only part of it)]
1) Pyruvate => (R)-2-Methylmalate. Reaction R07399. No gene is listed for this step.
2) (R)-2-Methylmalate => 2-Methylmaleate. (R)-2-Methylmalate <=> 2-Methylmaleate + H2O (R03896, EC 4.2.1.35). Catalysed by 3-isopropylmalate/(R)-2-methylmalate dehydratase large subunit: OP10G_2971; 3-isopropylmalate/(R)-2-methylmalate dehydratase small subunit: OP10G_3910.
3) 2-Methylmaleate => D-erythro-3-Methylmalate. 2-Methylmaleate + H2O <=> D-erythro-3-Methylmalate (R03898, EC 4.2.1.35). Catalysed by 3-isopropylmalate/(R)-2-methylmalate dehydratase large subunit: OP10G_2971; 3-isopropylmalate/(R)-2-methylmalate dehydratase small subunit: OP10G_3910.
4) D-erythro-3-Methylmalate => 2-Oxobutanoate. 2-Oxobutanoate + CO2 + NADH + H+ <=> D-erythro-3-Methylmalate + NAD+ (R00994, EC 1.1.1.85). Catalysed by 3-isopropylmalate dehydrogenase: OP10G_3083.

[Reaction sequence 17 (genes listed for only part of it)]
1) 3-Phospho-D-glycerate <=> 3-Phosphonooxypyruvate. 3-Phospho-D-glycerate + NAD+ <=> 3-Phosphonooxypyruvate + NADH + H+ (R01513, EC 1.1.1.95). Catalysed by D-3-phosphoglycerate dehydrogenase / 2-oxoglutarate reductase: OP10G_1022.
2) 3-Phosphonooxypyruvate <=> O-Phospho-L-serine. O-Phospho-L-serine + 2-Oxoglutarate <=> 3-Phosphonooxypyruvate + L-Glutamate (R04173, EC 2.6.1.52). Catalysed by phosphoserine aminotransferase: OP10G_2941.
3) O-Phospho-L-serine => L-Serine. Reaction R00582. No gene is listed for this step.

[Reaction sequence 18 (genes listed for only part of it)]
1) D-Ribulose 5-phosphate + Formaldehyde <=> D-arabino-Hex-3-ulose 6-phosphate. Reaction R05338. No gene is listed for this step.
2) D-arabino-Hex-3-ulose 6-phosphate <=> D-Fructose 6-phosphate. Reaction R05339. No gene is listed for this step.
3) D-Fructose 6-phosphate <=> D-Fructose 1,6-bisphosphate. ATP + D-Fructose 6-phosphate <=> ADP + D-Fructose 1,6-bisphosphate (R00756, EC 2.7.1.11). Catalysed by 6-phosphofructokinase 1: OP10G_2957; ATP-dependent phosphofructokinase / diphosphate-dependent phosphofructokinase: OP10G_3198.
4) D-Fructose 1,6-bisphosphate <=> D-Glyceraldehyde 3-phosphate. D-Fructose 1,6-bisphosphate <=> Glycerone phosphate + D-Glyceraldehyde 3-phosphate (R01068, EC 4.1.2.13). Catalysed by fructose-bisphosphate aldolase, class II: OP10G_4523; fructose-bisphosphate aldolase, class I: OP10G_1117.

[Further reactions]
L-Threonine => 2-Oxobutanoate. L-Threonine <=> 2-Oxobutanoate + Ammonia (R00996, EC 4.3.1.19). Catalysed by threonine dehydratase: OP10G_0216, OP10G_4048.
L-Methionine => S-Adenosyl-L-methionine. Orthophosphate + Diphosphate + S-Adenosyl-L-methionine <=> ATP + L-Methionine + H2O (R00177, EC 2.5.1.6). Catalysed by S-adenosylmethionine synthetase: OP10G_1188.
L-Cystathionine => L-Cysteine. L-Cystathionine + H2O <=> L-Cysteine + Ammonia + 2-Oxobutanoate (R01001, EC 4.4.1.1). Catalysed by cystathionine gamma-lyase: OP10G_3678.
L-Arginine => L-Ornithine + Urea. L-Arginine + H2O <=> L-Ornithine + Urea (R00551, EC 3.5.3.1). Catalysed by arginase: OP10G_2433.
L-Arogenate => L-Phenylalanine. L-Arogenate <=> L-Phenylalanine + H2O + CO2 (R00691, EC 4.2.1.51). Catalysed by chorismate mutase / prephenate dehydratase: OP10G_2297.
D-Ribose 5-phosphate => 5-Phospho-alpha-D-ribose 1-diphosphate. ATP + D-Ribose 5-phosphate <=> AMP + 5-Phospho-alpha-D-ribose 1-diphosphate (R01049, EC 2.7.6.1). Catalysed by ribose-phosphate pyrophosphokinase: OP10G_2731, OP10G_4672.
3-Methyl-2-oxobutanoic acid => alpha-Isopropylmalate. alpha-Isopropylmalate + CoA <=> Acetyl-CoA + 3-Methyl-2-oxobutanoic acid + H2O (R01213, EC 2.3.3.13). Catalysed by 2-isopropylmalate synthase: OP10G_4110.
alpha-Isopropylmalate => (2R,3S)-3-Isopropylmalate. (2R,3S)-3-Isopropylmalate <=> alpha-Isopropylmalate (R10170, EC 4.2.1.33). Catalysed by 3-isopropylmalate/(R)-2-methylmalate dehydratase large subunit: OP10G_2971; 3-isopropylmalate/(R)-2-methylmalate dehydratase small subunit: OP10G_3910.
(2R,3S)-3-Isopropylmalate => 4-Methyl-2-oxopentanoate. (2R,3S)-3-Isopropylmalate + NAD+ <=> 4-Methyl-2-oxopentanoate + CO2 + NADH + H+ (R10052, EC 1.1.1.85). Catalysed by 3-isopropylmalate dehydrogenase: OP10G_3083.
L-Aspartate <=> Oxaloacetate. L-Aspartate + 2-Oxoglutarate <=> Oxaloacetate + L-Glutamate (R00355, EC 2.6.1.1). Catalysed by aspartate aminotransferase: OP10G_2150.
L-Glutamate => L-Glutamine. ATP + L-Glutamate + Ammonia <=> ADP + Orthophosphate + L-Glutamine (R00253, EC 6.3.1.2). Catalysed by glutamine synthetase: OP10G_4181.
L-Threonine <=> Glycine. L-Threonine <=> Glycine + Acetaldehyde (R00751, EC 4.1.2.48). Catalysed by threonine aldolase: OP10G_3652.
Glycine <=> L-Serine. 5,10-Methylenetetrahydrofolate + Glycine + H2O <=> Tetrahydrofolate + L-Serine (R00945, EC 2.1.2.1). Catalysed by glycine hydroxymethyltransferase: OP10G_3875.
L-Serine => Pyruvate. L-Serine <=> Pyruvate + Ammonia (R00220, EC 4.3.1.19). Catalysed by threonine dehydratase: OP10G_0216, OP10G_4048.
O-Phospho-L-serine => L-Cysteine. O-Phospho-L-serine + Hydrogen sulfide <=> L-Cysteine + Orthophosphate (R07274, EC 2.5.1.47). Catalysed by cysteine synthase: OP10G_0959, OP10G_3683.
L-Phenylalanine => L-Tyrosine. Tetrahydrobiopterin + L-Phenylalanine + Oxygen <=> Dihydrobiopterin + L-Tyrosine + H2O (R01795, EC 1.14.16.1). Catalysed by phenylalanine-4-hydroxylase: OP10G_3514.
L-Histidinol => L-Histidine. L-Histidinol + 2 NAD+ + H2O <=> L-Histidine + 2 NADH + 2 H+ (R01158, EC 1.1.1.23). Catalysed by histidinol dehydrogenase: OP10G_0258.
L-Leucine <=> 4-Methyl-2-oxopentanoate. L-Leucine + 2-Oxoglutarate <=> 4-Methyl-2-oxopentanoate + L-Glutamate (R01090, EC 2.6.1.42). Catalysed by branched-chain amino acid aminotransferase: OP10G_4677.

This pathway is Biosynthesis of amino acids - Fimbriimonas ginsengisoli.
KEGG pathway fgi01230
Class: Pathway map

[Modules complete in this genome]
Valine/isoleucine biosynthesis, pyruvate => valine / 2-oxobutanoate => isoleucine (M00019)
Cysteine biosynthesis, serine => cysteine (M00021)
Ornithine biosynthesis, glutamate => ornithine (M00028)
Citrate cycle, first carbon oxidation, oxaloacetate => 2-oxoglutarate (M00010)
Glycolysis, core module involving three-carbon compounds (M00002)
PRPP biosynthesis, ribose-5P => PRPP (M00005)
Pentose phosphate pathway, non-oxidative phase, fructose-6P => ribose-5P (M00007)
Lysine biosynthesis, succinyl-DAP pathway, aspartate => lysine (M00016)
Threonine biosynthesis, aspartate => homoserine => threonine (M00018)
Isoleucine biosynthesis, threonine => 2-oxobutanoate => isoleucine (M00570)
Leucine biosynthesis, 2-oxoisovalerate => 2-oxoisocaproate (M00432)
